Path2Models BMID000000141614: Inositol phosphate metabolism
Organism: Acetobacter pasteurianus IFO 3283-22
8 reactions and 6 genes.
The model assigns no subsystems; reactions are grouped by the KEGG pathway of their KEGG reaction, so a group may be only a fragment of its pathway. Arrows are two-way because the pipeline did not curate directions.

1. D-glyceraldehyde-3-phosphate aldose-ketose-isomerase (MNXR5115_i), EC 5.3.1.1
   glycerone phosphate <=> D-glyceraldehyde 3-phosphate  (intracellular)
   Genes: APA22_12250

2. 1D-myo-Inositol 3-phosphate phosphohydrolase (MNXR3546_i), EC 3.1.3.25
   H2O + 1D-myo-inositol 3-phosphate(2-) <=> myo-inositol + phosphate  (intracellular)
   Genes: APA22_11700 or APA22_17820

3. 1D-myo-Inositol 4-phosphate phosphohydrolase (MNXR3547_i), EC 3.1.3.25
   H2O + 1D-myo-inositol 4-phosphate(2-) <=> myo-inositol + phosphate  (intracellular)
   Genes: APA22_11700 or APA22_17820

4. 1D-myo-Inositol 1-phosphate phosphohydrolase (MNXR3542_i), EC 3.1.3.25
   H2O + 1D-myo-inositol 1-phosphate(2-) <=> myo-inositol + phosphate  (intracellular)
   Genes: APA22_11700 or APA22_17820

5. myo-inositol-hexakisphosphate 4-phosphohydrolase (MNXR6331_i), EC 3.1.3.26, 3.1.3.62
   H2O + 1D-myo-inositol hexakisphosphate <=> 1D-myo-inositol 1,2,3,5,6-pentakisphosphate(10-) + phosphate  (intracellular)
   Genes: APA22_03230

6. 1-Phosphatidyl-D-myo-inositol inositolphosphohydrolase (MNXR15313_i), EC 3.1.4.3, 4.6.1.13
   H2O + a 1-phosphatidyl-1D-myo-inositol <=> 1,2-diacyl-sn-glycerol + 1D-myo-inositol 1-phosphate(2-)  (intracellular)
   Genes: APA22_15180

7. 3-Oxopropanoate:NAD+ oxidoreductase (decarboxylating, CoA-acetylating) (MNXR3607_i), EC 1.2.1.-, 1.2.1.18, 1.2.1.27
   CoA + 3-oxopropanoate + NAD(+) <=> NADH(2-) + CO(2) + acetyl-CoA(4-)  (intracellular)
   Genes: APA22_13920

8. 3-Oxopropanoate:NADP+ oxidoreductase (decarboxylating, CoA-acetylating) (MNXR5704_i), EC 1.2.1.-, 1.2.1.18
   CO(2) + acetyl-CoA(4-) + NADPH <=> CoA + 3-oxopropanoate + NADP(+)  (intracellular)
   Genes: APA22_13920

Genes: APA22_12250, APA22_13920, APA22_11700, APA22_17820, APA22_03230, APA22_15180